Nicotinate and nicotinamide metabolism in Polaromonas naphthalenivorans (strain CJ2)
Subsystem of Path2Models BMID000000141582, a genome-scale metabolic model of Polaromonas naphthalenivorans (strain CJ2). It holds 20 reactions and 30 genes.
The model assigns no subsystems; reactions are grouped by the KEGG pathway of their KEGG reaction, so a group may be only a fragment of its pathway. Arrows are two-way because the pipeline did not curate directions.

reaction | equation | compartment | EC | gene rule | PMID
L-aspartate:oxygen oxidoreductase | H(+) + hydrogen peroxide + Iminoaspartate <-> dioxygen + L-aspartate(1-) | intracellular | 1.4.3.16 | Pnap_0956 or MetaCyc_GJ8X_968_MONOMER | -
L-aspartate:NADP+ oxidoreductase (deaminating) | H(+) + H(+) + Iminoaspartate + NADPH <-> L-aspartate(1-) + NADP(+) | intracellular | 1.4.1.21 | Pnap_0956 | -
L-aspartate:NAD+ oxidoreductase (deaminating) | H(+) + H(+) + NADH(2-) + Iminoaspartate <-> L-aspartate(1-) + NAD(+) | intracellular | 1.4.1.21 | Pnap_0956 | -
Deamido-NAD+:L-glutamine amido-ligase (AMP-forming) | H2O + ATP + deamido-NAD(2-) + L-glutamine zwitterion <-> H(+) + diphosphate(3-) + AMP + NAD(+) + L-glutamate | intracellular | 6.3.1.5, 6.3.5.1 | Pnap_1709 or Pnap_3718 or MetaCyc_GJ8X_1732_MONOMER or MetaCyc_GJ8X_3773_MONOMER | -
ATP:nicotinamide-nucleotide adenylyltransferase | H(+) + ATP + beta-nicotinamide D-ribonucleotide <-> diphosphate(3-) + NAD(+) | intracellular | 2.7.7.1, 2.7.7.18 | Pnap_3717 | -
ATP:NAD+ 2'-phosphotransferase | H(+) + NADP(+) + ADP <-> ATP + NAD(+) | intracellular | 2.7.1.23 | Pnap_0908 or Pnap_3798 or Pnap_3799 or Pnap_3800 or MetaCyc_GJ8X_919_MONOMER | -
NADPH:NAD+ oxidoreductase | NADPH + NAD(+) <-> NADH(2-) + NADP(+) | intracellular | 1.6.1.1, 1.6.1.2 | Pnap_3798 or Pnap_3799 or Pnap_3800 or Pnap_0908 or MetaCyc_GJ8X_3853_MONOMER or MetaCyc_GJ8X_3854_MONOMER or MetaCyc_GJ8X_3855_MONOMER | -
NADP+ 2'-phosphohydrolase | H2O + NADP(+) <-> NAD(+) + phosphate | intracellular | 3.1.3.- | - | -
deamido-NAD+:ammonia ligase (AMP-forming) | H(+) + diphosphate(3-) + AMP + NAD(+) <-> NH4(+) + ATP + deamido-NAD(2-) | intracellular | 6.3.1.5, 6.3.5.1 | Pnap_1709 or Pnap_3718 or MetaCyc_GJ8X_1732_MONOMER | -
ATP:nicotinamide-nucleotide adenylyltransferase | H(+) + nicotinate beta-D-ribonucleotide + ATP <-> diphosphate(3-) + deamido-NAD(2-) | intracellular | 2.7.7.1, 2.7.7.18 | Pnap_3717 | -
Nicotinate-nucleotide:pyrophosphate phosphoribosyltransferase (carboxylating) | 2 H(+) + 5-phosphoribosyl diphosphate + quinolinate(2-) <-> diphosphate(3-) + CO(2) + nicotinate beta-D-ribonucleotide | intracellular | 2.4.2.19 | Pnap_0937 or Pnap_4632 or MetaCyc_GJ8X_949_MONOMER or MetaCyc_GJ8X_4847_MONOMER | -
Nicotinate D-ribonucleotide phosphohydrolase | nicotinate beta-D-ribonucleotide + H2O <-> beta-D-ribosylnicotinate + phosphate | intracellular | 3.1.3.5 | Pnap_0639 or Pnap_2579 | -
Nicotinate D-ribonucleotide:diphosphate phosphoribosyltransferase | H(+) + nicotinate + 5-phosphoribosyl diphosphate <-> diphosphate(3-) + nicotinate beta-D-ribonucleotide | intracellular | 2.4.2.11 | Pnap_1620 or Pnap_3719 or MetaCyc_GJ8X_1640_MONOMER or MetaCyc_GJ8X_3774_MONOMER | -
Nicotinamide-D-ribonucleotide amidohydrolase | H2O + beta-nicotinamide D-ribonucleotide <-> NH4(+) + nicotinate beta-D-ribonucleotide | intracellular | 3.5.1.42 | MetaCyc_GJ8X_3722_MONOMER | -
Nicotinamide amidohydrolase | H2O + nicotinamide <-> NH4(+) + nicotinate | intracellular | 3.5.1.19 | MetaCyc_GJ8X_4832_MONOMER | -
NAD nucleosidase, mitochondrial | H2O + NAD(+) <-> H(+) + nicotinamide + ADP-D-ribose | intracellular | 3.2.2.5, 3.2.2.6, 3.5.1.- | - | -
Nicotinamide D-ribonucleotide phosphoribohydrolase | H2O + beta-nicotinamide D-ribonucleotide <-> H(+) + nicotinamide + D-ribose 5-phosphate | intracellular | 3.2.2.14 | - | -
NAD+ phosphohydrolase | H2O + NAD(+) <-> 2 H(+) + AMP + beta-nicotinamide D-ribonucleotide | intracellular | 3.6.1.22, 3.6.1.9, 6.5.1.2 | - | -
Nicotinamide ribonucleotide phosphohydrolase | H2O + beta-nicotinamide D-ribonucleotide <-> beta-nicotinamide D-riboside + phosphate | intracellular | 3.1.3.5 | Pnap_0639 or Pnap_2579 or MetaCyc_GJ8X_646_MONOMER | -
glycerone phosphate:iminosuccinate alkyltransferase (cyclizing) | Iminoaspartate + glycerone phosphate <-> 2 H2O + quinolinate(2-) + phosphate | intracellular | 2.5.1.72 | Pnap_0938 or MetaCyc_GJ8X_950_MONOMER | -

Genes: Pnap_0956, MetaCyc_GJ8X_968_MONOMER, Pnap_0938, MetaCyc_GJ8X_950_MONOMER, Pnap_0937, Pnap_4632, MetaCyc_GJ8X_949_MONOMER, MetaCyc_GJ8X_4847_MONOMER, Pnap_0639, Pnap_2579, Pnap_3717, Pnap_1709, Pnap_3718, MetaCyc_GJ8X_1732_MONOMER, MetaCyc_GJ8X_3773_MONOMER, Pnap_1620, Pnap_3719, MetaCyc_GJ8X_1640_MONOMER, MetaCyc_GJ8X_3774_MONOMER, MetaCyc_GJ8X_646_MONOMER, Pnap_0908, Pnap_3798, Pnap_3799, Pnap_3800, MetaCyc_GJ8X_919_MONOMER, MetaCyc_GJ8X_3853_MONOMER, MetaCyc_GJ8X_3854_MONOMER, MetaCyc_GJ8X_3855_MONOMER, MetaCyc_GJ8X_4832_MONOMER, MetaCyc_GJ8X_3722_MONOMER